Glycine_max_SEED_model (dengxiao01/model_contorl): Pyruvate metabolism
Organism: Glycine max
6 reactions and 19 genes.
The model file names no subsystems; reactions are grouped by the subsystem or pathway that their identifiers have in BiGG, VMH, KEGG or MetaCyc, so a group may be only a fragment of its pathway.

reaction | equation | compartment | EC | gene rule | PMID
S malate NAD plus oxidoreductase decarboxylating m0 | NAD + L-Malate => NADH + CO2 + Pyruvate | mitochondria_0 | 1.1.1.38, 1.1.1.39 | Glyma.09G262900.1 or Glyma.03G014600.1 or Glyma.03G102900.1 or Glyma.07G074700.1 or Glyma.18G229300.1 | -
(S)-Malate:NADP+ oxidoreductase(oxaloacetate-decarboxylating) | NADP + L-Malate => NADPH + CO2 + Pyruvate | stroma_0 | 1.1.1.40 | Glyma.08G034300.1 or Glyma.01G008500.1 or Glyma.06G087800.1 or Glyma.05G227400.1 or Glyma.04G086300.1 or Glyma.15G019300.1 or Glyma.16G077800.1 or Glyma.08G201200.1 or Glyma.13G354900.1 | -
ATP pyruvate phosphate phosphotransferase d0 | ATP + Phosphate + Pyruvate => PPi + AMP + Phosphoenolpyruvate + 2 H+ | stroma_0 | 2.7.9.1 | Glyma.17G020600.1 or Glyma.07G253700.1 | -
acetyl CoA glyoxylate C acetyltransferase thioester hydrolysing carboxymethyl forming | H2O + Acetyl-CoA + Glyoxalate => CoA + H+ + L-Malate | cytosol_0 | 2.3.3.9, 4.1.3.2 | Glyma.17G128000.1 or Glyma.17G128100.1 or Glyma.05G045900.1 | -
(S)-Malate:NADP+ oxidoreductase(oxaloacetate-decarboxylating) | NADP + L-Malate => NADPH + CO2 + Pyruvate | cytosol_0 | 1.1.1.40 | Glyma.08G034300.1 or Glyma.01G008500.1 or Glyma.06G087800.1 or Glyma.05G227400.1 or Glyma.04G086300.1 or Glyma.15G019300.1 or Glyma.16G077800.1 or Glyma.08G201200.1 or Glyma.13G354900.1 | -
ATP:pyruvate,water phosphotransferase | H2O + ATP + Pyruvate => Phosphate + AMP + Phosphoenolpyruvate + 3 H+ | cytosol_0 | 2.7.9.2 | unknown gene | -